# Aminobenzoate degradation - Corynebacterium diphtheriae VA01
KEGG pathway cdv00627
Organism: Corynebacterium diphtheriae VA01 (Prokaryotes > Bacteria > Actinomycetota > Corynebacterium)
The steps and any description are KEGG's general ones. This genome's genes are matched to them by orthology.
Only part of this genome's gene assignments is listed here.
Class: Metabolism > Xenobiotics biodegradation and metabolism

## Reactions
Benzoyl phosphate => Benzoate. Benzoyl phosphate + H2O <=> Benzoate + Orthophosphate (R01421, EC 3.6.1.7). Catalysed by acylphosphatase: CDVA01_1416.
